Fatty acid synthesis in Streptococcus pneumoniae GA17545
Subsystem of AGORA2 Streptococcus pneumoniae GA17545, a genome-scale metabolic model of Streptococcus pneumoniae GA17545, version 2.01. It holds 92 reactions and 3 genes.

1. 10-methyl-undecanoyl-ACPmalonyl-[acyl-carrier-protein] C-acyltransferase (decarboxylating), EC 2.3.1.41
   10-methyl-undecanoyl-ACP + H+ + Malonyl-[acyl-carrier protein] → 12-methyl-3-oxo-tridecanoyl-ACP + acyl carrier protein + CO2  (cytosol)
   Genes: CN08_RS05035 and CN08_RS05060

2. 12-methyl-3-oxo-tridecanoyl-ACPNADP+ oxidoreductase, EC 1.1.1.100
   12-methyl-3-oxo-tridecanoyl-ACP + H+ + NADPH ⇌ 12-methyl-3-hydroxy-tridecanoyl-ACP + NADP+  (cytosol)
   Genes: CN08_RS05055

3. 12-methyl-tridecanoyl-ACPmalonyl-[acyl-carrier-protein] C-acyltransferase (decarboxylating), EC 2.3.1.41
   12-methyl-tridecanoyl-ACP + H+ + Malonyl-[acyl-carrier protein] → 14-methyl-3-oxo-pentadecanoyl-ACP + acyl carrier protein + CO2  (cytosol)
   Genes: CN08_RS05035 and CN08_RS05060

4. 14-methyl-3-oxo-pentadecanoyl-ACPNADP+ oxidoreductase, EC 1.1.1.100
   14-methyl-3-oxo-pentadecanoyl-ACP + H+ + NADPH ⇌ 14-methyl-3-hydroxy-pentadecanoyl-ACP + NADP+  (cytosol)
   Genes: CN08_RS05055

5. 2-methylpropionyl-ACPmalonyl-[acyl-carrier-protein] C-acyltransferase (decarboxylating), EC 2.3.1.41
   2-methylpropionyl-ACP,isobutyryl-ACP + H+ + Malonyl-[acyl-carrier protein] → 4-methyl-3-oxo-pentanoyl-ACP + acyl carrier protein + CO2  (cytosol)
   Genes: CN08_RS05060 and CN08_RS05035

6. 4-methyl-3-oxo-pentanoyl-ACPNADP+ oxidoreductase, EC 1.1.1.100
   4-methyl-3-oxo-pentanoyl-ACP + H+ + NADPH ⇌ 4-methyl-3-hydroxy-pentanoyl-ACP + NADP+  (cytosol)
   Genes: CN08_RS05055

7. 3-methylbutanoyl-ACPmalonyl-[acyl-carrier-protein] C-acyltransferase (decarboxylating), EC 2.3.1.41
   3-methylbutanoyl-ACP,isovaleryl-ACP + H+ + Malonyl-[acyl-carrier protein] → 5-methyl-3-oxo-hexanoyl-ACP + acyl carrier protein + CO2  (cytosol)
   Genes: CN08_RS05060 and CN08_RS05035

8. 5-methyl-3-oxo-hexanoyl-ACPNADP+ oxidoreductase, EC 1.1.1.100
   5-methyl-3-oxo-hexanoyl-ACP + H+ + NADPH ⇌ 5-methyl-3-hydroxy-hexanoyl-ACP + NADP+  (cytosol)
   Genes: CN08_RS05055

9. 5-methyl-3-hydroxy-hexanoyl-ACP hydro-lyase, EC 4.2.1.59
   5-methyl-3-hydroxy-hexanoyl-ACP → 5-methyl-trans-hex-2-enoyl-ACP + H2O  (cytosol)

10. 5mthex2eACP[c][e]:nad[c]P+ oxidoreductase (A-specific), EC 1.3.1.10
   5-methyl-trans-hex-2-enoyl-ACP + H+ + NADPH → 5-methyl-hexanoyl-ACP + NADP+  (cytosol)

11. 5-methyl-hexanoyl-ACPmalonyl-[acyl-carrier-protein] C-acyltransferase (decarboxylating), EC 2.3.1.41
   5-methyl-hexanoyl-ACP + H+ + Malonyl-[acyl-carrier protein] → 7-methyl-3-oxo-octanoyl-ACP + acyl carrier protein + CO2  (cytosol)
   Genes: CN08_RS05035 and CN08_RS05060

12. 7-methyl-3-oxo-octanoyl-ACPNADP+ oxidoreductase, EC 1.1.1.100
   7-methyl-3-oxo-octanoyl-ACP + H+ + NADPH ⇌ 7-methyl-3-hydroxy-octanoyl-ACP + NADP+  (cytosol)
   Genes: CN08_RS05055

13. 7-methyl-3-hydroxy-octanoyl-ACP hydro-lyase, EC 4.2.1.59
   7-methyl-3-hydroxy-octanoyl-ACP → 7-methyl-trans-oct-2-enoyl-ACP + H2O  (cytosol)

14. 7mtoct2eACP[c][e]:nad[c]P+ oxidoreductase (A-specific), EC 1.3.1.10
   7-methyl-trans-oct-2-enoyl-ACP + H+ + NADPH → 7-methyl-octanoyl-ACP + NADP+  (cytosol)

15. 7-methyl-octanoyl-ACPmalonyl-[acyl-carrier-protein] C-acyltransferase (decarboxylating), EC 2.3.1.41
   7-methyl-octanoyl-ACP + H+ + Malonyl-[acyl-carrier protein] → 9-methyl-3-oxo-decanoyl-ACP + acyl carrier protein + CO2  (cytosol)
   Genes: CN08_RS05035 and CN08_RS05060

16. 9-methyl-3-oxo-decanoyl-ACPNADP+ oxidoreductase, EC 1.1.1.100
   9-methyl-3-oxo-decanoyl-ACP + H+ + NADPH ⇌ 9-methyl-3-hydroxy-decanoyl-ACP + NADP+  (cytosol)
   Genes: CN08_RS05055

17. 9-methyl-3-hydroxy-decanoyl-ACP hydro-lyase, EC 4.2.1.59
   9-methyl-3-hydroxy-decanoyl-ACP → 9-methyl-trans-dec-2-enoyl-ACP + H2O  (cytosol)

18. 9-methyl-trans-dec-2-enoyl-ACPNAD+ oxidoreductase (A-specific), EC 1.3.1.9
   9-methyl-trans-dec-2-enoyl-ACP + H+ + NADH → 9-methyl-decanoyl-ACP + NAD+  (cytosol)

19. 9-methyl-decanoyl-ACPmalonyl-[acyl-carrier-protein] C-acyltransferase (decarboxylating), EC 2.3.1.41
   9-methyl-decanoyl-ACP + H+ + Malonyl-[acyl-carrier protein] → 11-methyl-3-oxo-dodecanoyl-ACP + acyl carrier protein + CO2  (cytosol)
   Genes: CN08_RS05060 and CN08_RS05035

20. 11-methyl-3-oxo-dodecanoyl-ACPNADP+ oxidoreductase, EC 1.1.1.100
   11-methyl-3-oxo-dodecanoyl-ACP + H+ + NADPH ⇌ 11-methyl-3-hydroxy-dodecanoyl-ACP + NADP+  (cytosol)
   Genes: CN08_RS05055

21. 11-methyl-3-hydroxy-dodecanoyl-ACP hydro-lyase, EC 4.2.1.59
   11-methyl-3-hydroxy-dodecanoyl-ACP → 11-methyl-trans-dodec-2-enoyl-ACP + H2O  (cytosol)

22. 11-methyl-trans-dodec-2-enoyl-ACPNAD+ oxidoreductase (A-specific), EC 1.3.1.9
   11-methyl-trans-dodec-2-enoyl-ACP + H+ + NADH → 11-methyl-dodecanoyl-ACP + NAD+  (cytosol)

23. 11-methyl-dodecanoyl-ACPmalonyl-[acyl-carrier-protein] C-acyltransferase (decarboxylating), EC 2.3.1.41
   11-methyl-dodecanoyl-ACP + H+ + Malonyl-[acyl-carrier protein] → 13-methyl-3-oxo-tetra-decanoyl-ACP + acyl carrier protein + CO2  (cytosol)
   Genes: CN08_RS05035 and CN08_RS05060

24. 13-methyl-3-oxo-tetra-decanoyl-ACPNADP+ oxidoreductase, EC 1.1.1.100
   13-methyl-3-oxo-tetra-decanoyl-ACP + H+ + NADPH ⇌ 13-methyl-3-hydroxy-tetra-decanoyl-ACP + NADP+  (cytosol)
   Genes: CN08_RS05055

25. 13-methyl-3-hydroxy-tetra-decanoyl-ACP hydro-lyase, EC 4.2.1.59
   13-methyl-3-hydroxy-tetra-decanoyl-ACP → 13-methyl-trans-tetra-dec-2-enoyl-ACP + H2O  (cytosol)

26. 13-methyl-trans-tetra-dec-2-enoyl-ACPNAD+ oxidoreductase (A-specific), EC 1.3.1.9
   13-methyl-trans-tetra-dec-2-enoyl-ACP + H+ + NADH → 13-methyl-tetra-decanoyl-ACP + NAD+  (cytosol)

27. 13-methyl-tetra-decanoyl-ACPmalonyl-[acyl-carrier-protein] C-acyltransferase (decarboxylating), EC 2.3.1.41
   13-methyl-tetra-decanoyl-ACP + H+ + Malonyl-[acyl-carrier protein] → 15-methyl-3-oxo-hexa-decanoyl-ACP + acyl carrier protein + CO2  (cytosol)
   Genes: CN08_RS05035 and CN08_RS05060

28. 15-methyl-3-oxo-hexa-decanoyl-ACPNADP+ oxidoreductase, EC 1.1.1.100
   15-methyl-3-oxo-hexa-decanoyl-ACP + H+ + NADPH ⇌ 15-methyl-3-hydroxy-hexa-decanoyl-ACP + NADP+  (cytosol)
   Genes: CN08_RS05055

29. 15-methyl-3-hydroxy-hexa-decanoyl-ACP hydro-lyase, EC 4.2.1.59
   15-methyl-3-hydroxy-hexa-decanoyl-ACP → 15-methyl-trans-hexa-dec-2-enoyl-ACP + H2O  (cytosol)

30. 15mtpalm2eACP[c][e]:nad[c]P+ oxidoreductase (A-specific), EC 1.3.1.10
   15-methyl-trans-hexa-dec-2-enoyl-ACP + H+ + NADPH → 15-methyl-hexa-decanoyl-ACP + NADP+  (cytosol)

31. 4-methyl-3-oxo-hexanoyl-ACPmalonyl-[acyl-carrier-protein] C-acyltransferase (decarboxylating), EC 2.3.1.41
   2-methylbutanoyl-ACP,2-methylbutyryl-ACP + H+ + Malonyl-[acyl-carrier protein] → 4-methyl-3-oxo-hexanoyl-ACP + acyl carrier protein + CO2  (cytosol)
   Genes: CN08_RS05060 and CN08_RS05035

32. 4-methyl-3-oxo-hexanoyl-ACPNADP+ oxidoreductase, EC 1.1.1.100
   4-methyl-3-oxo-hexanoyl-ACP + H+ + NADPH ⇌ 4-methyl-3-hydroxy-hexanoyl-ACP + NADP+  (cytosol)
   Genes: CN08_RS05055

33. 4-methyl-3-hydroxy-hexanoyl-ACP hydro-lyase, EC 4.2.1.59
   4-methyl-3-hydroxy-hexanoyl-ACP → 4-methyl-trans-hex-2-enoyl-ACP + H2O  (cytosol)

34. 4mthex2eACP[c][e]:nad[c]P+ oxidoreductase (A-specific), EC 1.3.1.10
   4-methyl-trans-hex-2-enoyl-ACP + H+ + NADPH → 4-methyl-hexanoyl-ACP + NADP+  (cytosol)

35. 4-methyl-hexanoyl-ACPmalonyl-[acyl-carrier-protein] C-acyltransferase (decarboxylating), EC 2.3.1.41
   4-methyl-hexanoyl-ACP + H+ + Malonyl-[acyl-carrier protein] → 6-methyl-3-oxo-octanoyl-ACP + acyl carrier protein + CO2  (cytosol)
   Genes: CN08_RS05035 and CN08_RS05060

36. 6-methyl-3-oxo-octanoyl-ACPNADP+ oxidoreductase, EC 1.1.1.100
   6-methyl-3-oxo-octanoyl-ACP + H+ + NADPH ⇌ 6-methyl-3-hydroxy-octanoyl-ACP + NADP+  (cytosol)
   Genes: CN08_RS05055

37. 6-methyl-3-hydroxy-octanoyl-ACP hydro-lyase, EC 4.2.1.59
   6-methyl-3-hydroxy-octanoyl-ACP → 6-methyl-trans-oct-2-enoyl-ACP + H2O  (cytosol)

38. 6-methyl-trans-oct-2-enoyl-ACPNAD+ oxidoreductase (A-specific), EC 1.3.1.9
   6-methyl-trans-oct-2-enoyl-ACP + H+ + NADH → 6-methyl-octanoyl-ACP + NAD+  (cytosol)

39. 6-methyl-octanoyl-ACPmalonyl-[acyl-carrier-protein] C-acyltransferase (decarboxylating), EC 2.3.1.41
   6-methyl-octanoyl-ACP + H+ + Malonyl-[acyl-carrier protein] → 8-methyl-3-oxo-decanoyl-ACP + acyl carrier protein + CO2  (cytosol)
   Genes: CN08_RS05035 and CN08_RS05060

40. 8-methyl-3-oxo-decanoyl-ACPNADP+ oxidoreductase, EC 1.1.1.100
   8-methyl-3-oxo-decanoyl-ACP + H+ + NADPH ⇌ 8-methyl-3-hydroxy-decanoyl-ACP + NADP+  (cytosol)
   Genes: CN08_RS05055

41. 8-methyl-3-hydroxy-decanoyl-ACP hydro-lyase, EC 4.2.1.59
   8-methyl-3-hydroxy-decanoyl-ACP → 8-methyl-trans-dec-2-enoyl-ACP + H2O  (cytosol)

42. 8-methyl-trans-dec-2-enoyl-ACPNAD+ oxidoreductase (A-specific), EC 1.3.1.9
   8-methyl-trans-dec-2-enoyl-ACP + H+ + NADH → 8-methyl-decanoyl-ACP + NAD+  (cytosol)

43. 8-methyl-decanoyl-ACPmalonyl-[acyl-carrier-protein] C-acyltransferase (decarboxylating), EC 2.3.1.41
   8-methyl-decanoyl-ACP + H+ + Malonyl-[acyl-carrier protein] → 10-methyl-3-oxo-dodecanoyl-ACP + acyl carrier protein + CO2  (cytosol)
   Genes: CN08_RS05060 and CN08_RS05035

44. 10-methyl-3-oxo-dodecanoyl-ACPNADP+ oxidoreductase, EC 1.1.1.100
   10-methyl-3-oxo-dodecanoyl-ACP + H+ + NADPH ⇌ 10-methyl-3-hydroxy-dodecanoyl-ACP + NADP+  (cytosol)
   Genes: CN08_RS05055

45. 10-methyl-3-hydroxy-dodecanoyl-ACP hydro-lyase, EC 4.2.1.59
   10-methyl-3-hydroxy-dodecanoyl-ACP → 10-methyl-trans-dodec-2-enoyl-ACP + H2O  (cytosol)

46. 10mtddec2eACP[c][e]:nad[c]P+ oxidoreductase (A-specific), EC 1.3.1.10
   10-methyl-trans-dodec-2-enoyl-ACP + H+ + NADPH → 10-methyl-dodecanoyl-ACP + NADP+  (cytosol)

47. 10-methyl-dodecanoyl-ACPmalonyl-[acyl-carrier-protein] C-acyltransferase (decarboxylating), EC 2.3.1.41
   10-methyl-dodecanoyl-ACP + H+ + Malonyl-[acyl-carrier protein] → 12-methyl-3-oxo-tetra-decanoyl-ACP + acyl carrier protein + CO2  (cytosol)
   Genes: CN08_RS05060 and CN08_RS05035

48. 12-methyl-3-oxo-tetra-decanoyl-ACPNADP+ oxidoreductase, EC 1.1.1.100
   12-methyl-3-oxo-tetra-decanoyl-ACP + H+ + NADPH ⇌ 12-methyl-3-hydroxy-tetra-decanoyl-ACP + NADP+  (cytosol)
   Genes: CN08_RS05055

49. 12-methyl-3-hydroxy-tetra-decanoyl-ACP hydro-lyase, EC 4.2.1.59
   12-methyl-3-hydroxy-tetra-decanoyl-ACP → 12-methyl-trans-tetra-dec-2-enoyl-ACP + H2O  (cytosol)

50. 12-methyl-trans-tetra-dec-2-enoyl-ACPNAD+ oxidoreductase (A-specific), EC 1.3.1.9
   12-methyl-trans-tetra-dec-2-enoyl-ACP + H+ + NADH → 12-methyl-tetra-decanoyl-ACP + NAD+  (cytosol)

51. 12-methyl-tetra-decanoyl-ACPmalonyl-[acyl-carrier-protein] C-acyltransferase (decarboxylating), EC 2.3.1.41
   12-methyl-tetra-decanoyl-ACP + H+ + Malonyl-[acyl-carrier protein] → 14-methyl-3-oxo-hexa-decanoyl-ACP + acyl carrier protein + CO2  (cytosol)
   Genes: CN08_RS05060 and CN08_RS05035

52. 14-methyl-3-oxo-hexa-decanoyl-ACPNADP+ oxidoreductase, EC 1.1.1.100
   14-methyl-3-oxo-hexa-decanoyl-ACP + H+ + NADPH ⇌ 14-methyl-3-hydroxy-hexa-decanoyl-ACP + NADP+  (cytosol)
   Genes: CN08_RS05055

53. 14-methyl-3-hydroxy-hexa-decanoyl-ACP hydro-lyase, EC 4.2.1.59
   14-methyl-3-hydroxy-hexa-decanoyl-ACP → 14-methyl-trans-hexa-dec-2-enoyl-ACP + H2O  (cytosol)

54. 14mtpalm2eACP[c][e]:nad[c]P+ oxidoreductase (A-specific), EC 1.3.1.10
   14-methyl-trans-hexa-dec-2-enoyl-ACP + H+ + NADPH → 14-methyl-hexa-decanoyl-ACP + NADP+  (cytosol)

55. 4-methyl-pentanoyl-ACPmalonyl-[acyl-carrier-protein] C-acyltransferase (decarboxylating), EC 2.3.1.41
   4-methyl-pentanoyl-ACP + H+ + Malonyl-[acyl-carrier protein] → 6-methyl-3-oxo-heptanoyl-ACP + acyl carrier protein + CO2  (cytosol)
   Genes: CN08_RS05060 and CN08_RS05035

56. 6-methyl-3-oxo-heptanoyl-ACPNADP+ oxidoreductase, EC 1.1.1.100
   6-methyl-3-oxo-heptanoyl-ACP + H+ + NADPH ⇌ 6-methyl-3-hydroxy-heptanoyl-ACP + NADP+  (cytosol)
   Genes: CN08_RS05055

57. 6-methyl-heptanoyl-ACPmalonyl-[acyl-carrier-protein] C-acyltransferase (decarboxylating), EC 2.3.1.41
   6-methyl-heptanoyl-ACP + H+ + Malonyl-[acyl-carrier protein] → 8-methyl-3-oxo-nonanoyl-ACP + acyl carrier protein + CO2  (cytosol)
   Genes: CN08_RS05035 and CN08_RS05060

58. 8-methyl-3-oxo-nonanoyl-ACPNADP+ oxidoreductase, EC 1.1.1.100
   8-methyl-3-oxo-nonanoyl-ACP + H+ + NADPH ⇌ 8-methyl-3-hydroxy-nonanoyl-ACP + NADP+  (cytosol)
   Genes: CN08_RS05055

59. 8-methyl-nonanoyl-ACPmalonyl-[acyl-carrier-protein] C-acyltransferase (decarboxylating), EC 2.3.1.41
   8-methyl-nonanoyl-ACP + H+ + Malonyl-[acyl-carrier protein] → 10-methyl-3-oxo-undecanoyl-ACP + acyl carrier protein + CO2  (cytosol)
   Genes: CN08_RS05060 and CN08_RS05035

60. 10-methyl-3-oxo-undecanoyl-ACPNADP+ oxidoreductase, EC 1.1.1.100
   10-methyl-3-oxo-undecanoyl-ACP + H+ + NADPH ⇌ 10-methyl-3-hydroxy-undecanoyl-ACP + NADP+  (cytosol)
   Genes: CN08_RS05055

61. beta-ketoacyl-ACP synthase, EC 2.3.1.41
   Acetyl-ACP + H+ + Malonyl-[acyl-carrier protein] → acyl carrier protein + Acetoacetyl-ACP + CO2  (cytosol)
   Genes: CN08_RS05035 and CN08_RS05060

62. 3-oxoacyl-[acyl-carrier-protein] reductase (n-C4:0), EC 1.1.1.100
   Acetoacetyl-ACP + H+ + NADPH ⇌ (3R)-3-Hydroxyacyl-[acyl-carrier protein] + NADP+  (cytosol)
   Genes: CN08_RS05055

63. 3-hydroxyacyl-[acyl-carrier-protein] dehydratase (n-C4:0), EC 4.2.1.59
   (3R)-3-Hydroxyacyl-[acyl-carrier protein] → But-2-enoyl-[acyl-carrier protein] + H2O  (cytosol)

64. enoyl-[acyl-carrier-protein] reductase (NADH) (n-C4:0), EC 1.3.1.9
   But-2-enoyl-[acyl-carrier protein] + H+ + NADH → Butyryl-ACP (n-C4:0ACP) + NAD+  (cytosol)

65. 3-oxoacyl-[acyl-carrier-protein] synthase (n-C6:0), EC 2.3.1.41
   Butyryl-ACP (n-C4:0ACP) + H+ + Malonyl-[acyl-carrier protein] → 3-Oxohexanoyl-[acyl-carrier protein] + acyl carrier protein + CO2  (cytosol)
   Genes: CN08_RS05035 and CN08_RS05060

66. 3-oxoacyl-[acyl-carrier-protein] reductase (n-C6:0), EC 1.1.1.100
   3-Oxohexanoyl-[acyl-carrier protein] + H+ + NADPH ⇌ (R)-3-Hydroxyhexanoyl-[acyl-carrier protein] + NADP+  (cytosol)
   Genes: CN08_RS05055

67. 3-hydroxyacyl-[acyl-carrier-protein] dehydratase (n-C6:0), EC 4.2.1.59
   (R)-3-Hydroxyhexanoyl-[acyl-carrier protein] → H2O + trans-Hex-2-enoyl-[acyl-carrier protein]  (cytosol)

68. enoyl-[acyl-carrier-protein] reductase (NADH) (n-C6:0), EC 1.3.1.9
   H+ + NADH + trans-Hex-2-enoyl-[acyl-carrier protein] → Hexanoyl-ACP (n-C6:0ACP) + NAD+  (cytosol)

69. 3-oxoacyl-[acyl-carrier-protein] synthase (n-C8:0), EC 2.3.1.41
   H+ + Hexanoyl-ACP (n-C6:0ACP) + Malonyl-[acyl-carrier protein] → 3-Oxooctanoyl-[acyl-carrier protein] + acyl carrier protein + CO2  (cytosol)
   Genes: CN08_RS05060 and CN08_RS05035

70. 3-oxoacyl-[acyl-carrier-protein] reductase (n-C8:0), EC 1.1.1.100
   3-Oxooctanoyl-[acyl-carrier protein] + H+ + NADPH ⇌ (R)-3-Hydroxyoctanoyl-[acyl-carrier protein] + NADP+  (cytosol)
   Genes: CN08_RS05055

71. 3-hydroxyacyl-[acyl-carrier-protein] dehydratase (n-C8:0), EC 4.2.1.59
   (R)-3-Hydroxyoctanoyl-[acyl-carrier protein] → H2O + trans-Oct-2-enoyl-[acyl-carrier protein]  (cytosol)

72. enoyl-[acyl-carrier-protein] reductase (NADH) (n-C8:0), EC 1.3.1.9
   H+ + NADH + trans-Oct-2-enoyl-[acyl-carrier protein] → NAD+ + Octanoyl-ACP (n-C8:0ACP)  (cytosol)

73. 3-oxoacyl-[acyl-carrier-protein] synthase (n-C10:0), EC 2.3.1.41
   H+ + Malonyl-[acyl-carrier protein] + Octanoyl-ACP (n-C8:0ACP) → 3-Oxodecanoyl-[acyl-carrier protein] + acyl carrier protein + CO2  (cytosol)
   Genes: CN08_RS05060 and CN08_RS05035

74. 3-oxoacyl-[acyl-carrier-protein] reductase (n-C10:0), EC 1.1.1.100
   3-Oxodecanoyl-[acyl-carrier protein] + H+ + NADPH ⇌ (R)-3-Hydroxydecanoyl-[acyl-carrier protein] + NADP+  (cytosol)
   Genes: CN08_RS05055

75. 3-hydroxyacyl-[acyl-carrier-protein] dehydratase (n-C10:0), EC 4.2.1.59
   (R)-3-Hydroxydecanoyl-[acyl-carrier protein] → H2O + trans-Dec-2-enoyl-[acyl-carrier protein]  (cytosol)

76. enoyl-[acyl-carrier-protein] reductase (NADH) (n-C10:0), EC 1.3.1.9
   H+ + NADH + trans-Dec-2-enoyl-[acyl-carrier protein] → Decanoyl-ACP (n-C10:0ACP) + NAD+  (cytosol)

77. 3-oxoacyl-[acyl-carrier-protein] synthase (n-C12:0), EC 2.3.1.41
   Decanoyl-ACP (n-C10:0ACP) + H+ + Malonyl-[acyl-carrier protein] → 3-Oxododecanoyl-[acyl-carrier protein] + acyl carrier protein + CO2  (cytosol)
   Genes: CN08_RS05035 and CN08_RS05060

78. 3-oxoacyl-[acyl-carrier-protein] reductase (n-C12:0), EC 1.1.1.100
   3-Oxododecanoyl-[acyl-carrier protein] + H+ + NADPH ⇌ (R)-3-Hydroxydodecanoyl-[acyl-carrier protein] + NADP+  (cytosol)
   Genes: CN08_RS05055

79. 3-hydroxyacyl-[acyl-carrier-protein] dehydratase (n-C12:0), EC 4.2.1.59
   (R)-3-Hydroxydodecanoyl-[acyl-carrier protein] → H2O + trans-Dodec-2-enoyl-[acyl-carrier protein]  (cytosol)

80. enoyl-[acyl-carrier-protein] reductase (NADH) (n-C12:0), EC 1.3.1.9
   H+ + NADH + trans-Dodec-2-enoyl-[acyl-carrier protein] → Dodecanoyl-ACP (n-C12:0ACP) + NAD+  (cytosol)

81. 3-oxoacyl-[acyl-carrier-protein] synthase (n-C14:0), EC 2.3.1.41
   Dodecanoyl-ACP (n-C12:0ACP) + H+ + Malonyl-[acyl-carrier protein] → 3-Oxotetradecanoyl-[acyl-carrier protein] + acyl carrier protein + CO2  (cytosol)
   Genes: CN08_RS05060 and CN08_RS05035

82. 3-oxoacyl-[acyl-carrier-protein] reductase (n-C14:0), EC 1.1.1.100
   3-Oxotetradecanoyl-[acyl-carrier protein] + H+ + NADPH ⇌ (R)-3-Hydroxytetradecanoyl-[acyl-carrier protein] + NADP+  (cytosol)
   Genes: CN08_RS05055

83. 3-hydroxyacyl-[acyl-carrier-protein] dehydratase (n-C14:0), EC 4.2.1.59
   (R)-3-Hydroxytetradecanoyl-[acyl-carrier protein] → H2O + trans-Tetradec-2-enoyl-[acyl-carrier protein]  (cytosol)

84. enoyl-[acyl-carrier-protein] reductase (NADH) (n-C14:0), EC 1.3.1.9
   H+ + NADH + trans-Tetradec-2-enoyl-[acyl-carrier protein] → Myristoyl-ACP (n-C14:0ACP) + NAD+  (cytosol)

85. 3-oxoacyl-[acyl-carrier-protein] synthase (n-C16:0), EC 2.3.1.41
   H+ + Malonyl-[acyl-carrier protein] + Myristoyl-ACP (n-C14:0ACP) → 3-Oxohexadecanoyl-[acyl-carrier protein] + acyl carrier protein + CO2  (cytosol)
   Genes: CN08_RS05035 and CN08_RS05060

86. 3-oxoacyl-[acyl-carrier-protein] reductase (n-C16:0), EC 1.1.1.100
   3-Oxohexadecanoyl-[acyl-carrier protein] + H+ + NADPH ⇌ R-3-hydroxypalmitoyl-[acyl-carrier protein] + NADP+  (cytosol)
   Genes: CN08_RS05055

87. 3-hydroxyacyl-[acyl-carrier-protein] dehydratase (n-C16:0), EC 4.2.1.59
   R-3-hydroxypalmitoyl-[acyl-carrier protein] → H2O + trans-Hexadec-2-enoyl-[acyl-carrier protein]  (cytosol)

88. enoyl-[acyl-carrier-protein] reductase (NADH) (n-C16:0), EC 1.3.1.9
   H+ + NADH + trans-Hexadec-2-enoyl-[acyl-carrier protein] → NAD+ + Palmitoyl-ACP (n-C16:0ACP)  (cytosol)

89. 3-oxoacyl-[acyl-carrier-protein] synthase (n-C18:0), EC 2.3.1.41
   H+ + Malonyl-[acyl-carrier protein] + Palmitoyl-ACP (n-C16:0ACP) → 3-Oxooctadecanoyl-[acyl-carrier protein] + acyl carrier protein + CO2  (cytosol)
   Genes: CN08_RS05060 and CN08_RS05035

90. 3-oxoacyl-[acyl-carrier-protein] reductase (n-C18:0), EC 1.1.1.100
   3-Oxooctadecanoyl-[acyl-carrier protein] + H+ + NADPH ⇌ (R)-3-Hydroxyoctadecanoyl-[acyl-carrier protein] + NADP+  (cytosol)
   Genes: CN08_RS05055

91. 3-hydroxyacyl-[acyl-carrier-protein] dehydratase (n-C18:0), EC 4.2.1.59
   (R)-3-Hydroxyoctadecanoyl-[acyl-carrier protein] → H2O + trans-octadec-2-enoyl-[acyl-carrier protein]  (cytosol)

92. enoyl-[acyl-carrier-protein] reductase (NADH) (n-C18:0), EC 1.3.1.9
   H+ + NADH + trans-octadec-2-enoyl-[acyl-carrier protein] → NAD+ + Octadecanoyl-ACP (n-C18:0ACP)  (cytosol)

Genes: CN08_RS05055, CN08_RS05060, CN08_RS05035